bc1008 (lanl/metconsin): Exchange and demand reactions
Organism: an organism or community that the file does not name
112 reactions.

Boundary reactions, cytosol, enters the system: RNA transcription; Protein biosynthesis.

Boundary reactions, extracellular space, both ways: Cl-; dGTP; Glucuronate; Citrate; D-Serine; Acetate; L-Tryptophan; Heme; L-Valine; Chitobiose; Folate; Adenosine; Putrescine; Cu2+; L-Glutamate; D-Alanine; TRHL; K+; Na+; L-Arginine; D-Galacturonate; Methanol; L-Serine; L-Threonine; ddca; L-Alanine; L-Aspartate; Galactose; L-Ascorbate; meso-2,6-Diaminopimelate; L-Asparagine; CoA; Oxidized glutathione; Arsenite; CMP; Chorismate; Thiamin; 5-Aminolevulinate; L-Methionine; Deoxyguanosine; Deoxycytidine; L-Lactate; dATP; Sulfate; Glucose-1-phosphate; GTP; O2; L-Phenylalanine; Niacin; Deoxyinosine; Glycerol; ARSENOBETAINE; Cbl; S-Adenosyl-L-methionine; Cytidine; L-Tyrosine; PAN; L-Histidine; Mg; HYXN; D-Glucose; Ca2+; 1,2-Diacyl-sn-glycerol dioctadecanoyl; fe3; Formate; L-Inositol; Uridine; Spermidine; Glycine; H2O; Zn2+; Arsenate; Riboflavin; 4-Hydroxybenzoate; Fe-enterochlin; hexadecenoate; Myristic acid; Succinate; Pyridoxal; NADP; 2-Oxoglutarate; Fumarate; L-Malate; Uracil; L-Proline; L-Arabinose; L-Glutamine; Pimelate; BIOT; H+; BET; Deoxyadenosine; Deoxyuridine; L-Leucine; Thymidine; AMP; Co2+; L-Cysteine; TTP; L-Lysine; Xylose; Mn2+; L-Isoleucine; Enterobactin; NH3; CO2; Adenine; Inosine; D-Arabinose.

Boundary reactions, cytosol, leaves the system: Biomass.